One subsystem of 2702.475 (emmamglass/bacterialvaginosis_interactions), a genome-scale metabolic model of Gardnerella vaginalis: 4 reactions and 4 genes.
The model file names no subsystems; reactions are grouped by the subsystem or pathway that their identifiers have in BiGG, VMH, KEGG or MetaCyc, so a group may be only a fragment of its pathway.
Gene identifiers with a prefix, such as gva:HMPREF0424_0114, appear to be sequence matches in KEGG and can belong to other species.

reaction | equation | compartment | EC | gene rule | PMID
D-Fructose 1-phosphate D-glyceraldehyde-3-phosphate-lyase | D-fructose-1-phosphate ⇌ D-Glyceraldehyde + Glycerone-phosphate | cytosol | 4.1.2.13 | gva:HMPREF0424_0114 | -
D-Mannose 6-phosphate 1,6-phosphomutase | D-Mannose1-phosphate ⇌ D-mannose-6-phosphate | cytosol | 5.4.2.8 | fsl:EJO69_03760 | -
ATP:D-fructose 6-phosphotransferase | D-Fructose + ATP ⇌ ADP + H+ + 6-O-phosphonato-beta-D-fructofuranose | cytosol | 2.7.1.1, 2.7.1.4 | gva:HMPREF0424_0462 | -
Protein-N(pai)-phosphohistidine:sugar N(pai)-phosphotransferase | D-Mannitol + Protein N-pros-phosphohistidine ⇌ 1-O-phosphonato-D-mannitol + Protein histidine | cytosol | 2.7.1.69 | dat:HRM2_08670 | -

Genes: gva:HMPREF0424_0114, fsl:EJO69_03760, gva:HMPREF0424_0462, dat:HRM2_08670

Subsystem: Fructose and mannose metabolism